One subsystem of Lactobacillus brevis strain TMW 1.2112 (Tjmoutinho/Lactobacillus), a genome-scale metabolic model of Levilactobacillus brevis: 6 reactions and 5 genes.
The model file names no subsystems; reactions are grouped by the subsystem or pathway that their identifiers have in BiGG, VMH, KEGG or MetaCyc, so a group may be only a fragment of its pathway.

1. (R)-Glycerate:NAD+ oxidoreductase, EC 1.1.1.60
   NAD + Glycerate <=> NADH + H+ + Tartronate semialdehyde  (cytosol)
   Genes: 1580__SBML_DOTuSBML_DOT__peg_._651 or 1580__SBML_DOTuSBML_DOT__peg_._651

2. (R)-Glycerate:NADP+ oxidoreductase, EC 1.1.1.60
   NADP + Glycerate <=> NADPH + H+ + Tartronate semialdehyde  (cytosol)
   Genes: 1580__SBML_DOTuSBML_DOT__peg_._651 or 1580__SBML_DOTuSBML_DOT__peg_._651

3. Glycolate:NADP+ oxidoreductase, EC 1.1.1.26, 1.1.1.79
   NADP + Glycolate <=> NADPH + Glyoxalate + H+  (cytosol)
   Genes: 1580__SBML_DOTuSBML_DOT__peg_._1008 and 1580__SBML_DOTuSBML_DOT__peg_._1008

4. Glycolate:NAD+ oxidoreductase, EC 1.1.1.26, 1.1.1.29, 1.1.99.14
   NAD + Glycolate <=> NADH + Glyoxalate + H+  (cytosol)
   Genes: (1580__SBML_DOTuSBML_DOT__peg_._1008 and 1580__SBML_DOTuSBML_DOT__peg_._1008) or 1580__SBML_DOTuSBML_DOT__peg_._1008

5. 4-hydroxy-2-oxoglutarate glyoxylate-lyase (pyruvate-forming), EC 4.1.3.16, 4.1.3.42
   4-Hydroxy-2-oxoglutarate <=> Pyruvate + Glyoxalate  (cytosol)
   Genes: (1580__SBML_DOTuSBML_DOT__peg_._2218 and 1580__SBML_DOTuSBML_DOT__peg_._2218) or 1580__SBML_DOTuSBML_DOT__peg_._2218

6. hydroxypyruvate carboxy-lyase (glycolaldehyde-forming), EC 4.1.1.40
   H+ + Hydroxypyruvate <=> CO2 + Glycolaldehyde  (cytosol)
   Genes: 1580__SBML_DOTuSBML_DOT__peg_._470 or 1580__SBML_DOTuSBML_DOT__peg_._471

Genes: 1580__SBML_DOTuSBML_DOT__peg_._651, 1580__SBML_DOTuSBML_DOT__peg_._1008, 1580__SBML_DOTuSBML_DOT__peg_._2218, 1580__SBML_DOTuSBML_DOT__peg_._470, 1580__SBML_DOTuSBML_DOT__peg_._471

Subsystem: Glyoxylate and dicarboxylate metabolism